A. niger genome-scale model (opencobra/cobratoolbox): Serine, glycine and threonine biosynthesis
Organism: an organism or community that the file does not name
9 reactions.

- 3-Phospho-D-glycerate + NAD(+) → NADH + 3-Phosphonooxypyruvate in the cytoplasm. Phosphoglycerate dehydrogenase (EC 1.1.1.95), no gene assigned.
- L-Glutamate + 3-Phosphonooxypyruvate → 3-Phosphoserine + 2-Oxoglutarate in the cytoplasm. Phosphoserine transaminase (EC 2.6.1.52), no gene assigned.
- 3-Phosphoserine + H2O → Orthophosphate + L-Serine in the cytoplasm. Phosphoserine phosphatase (EC 3.1.3.3), no gene assigned.
- L-Serine + Tetrahydrofolate ⇌ Glycine + H2O + 5,10-Methylenetetrahydrofolate in the cytoplasm. Glycine hydroxymethyltransferase/serine hydroxymethyltransferase (EC 2.1.2.1), no gene assigned.
- Acetaldehyde + Glycine → L-Threonine in the cytoplasm. Threonine aldolase (EC 4.1.2.5), no gene assigned.
- H2O + NAD(+) + L-Threonine → Acetate + Glycine + NADH in the cytoplasm. Threonine dehydrogenase (EC 1.1.1.103), no gene assigned.
- Glycine + NAD(+) + Tetrahydrofolate → CO2 + 5,10-Methylenetetrahydrofolate + NADH + NH3 in the cytoplasm. Aminomethyltransferase (2.1.2.10, 1.4.4.2 and 1.8.1.4 lumped), no gene assigned.
- ATP + L-Homoserine → ADP + O-Phospho-L-homoserine in the cytoplasm. Homoserine kinase (EC 2.7.1.39), no gene assigned.
- H2O + O-Phospho-L-homoserine → Orthophosphate + L-Threonine in the cytoplasm. Threonine synthase (EC 4.2.3.1), no gene assigned.